Folate biosynthesis - Salmonella enterica subsp. enterica serovar Typhimurium DT104
KEGG pathway send00790
Organism: Salmonella enterica subsp. enterica serovar Typhimurium DT104 (Prokaryotes > Bacteria > Enterobacteria > Salmonella)
Genes are placed on KEGG's reference pathway by orthology. The organism may not use every step.
Class: Metabolism > Metabolism of cofactors and vitamins

## Tetrahydrofolate biosynthesis, GTP => THF (module M00126, complete in this genome)
1) GTP => Formamidopyrimidine nucleoside triphosphate. GTP + H2O <=> Formamidopyrimidine nucleoside triphosphate (R00428, EC 3.5.4.16). Catalysed by GTP cyclohydrolase IA: folE (DT104_22531).
2) Formamidopyrimidine nucleoside triphosphate => 2,5-Diaminopyrimidine nucleoside triphosphate. Formamidopyrimidine nucleoside triphosphate + H2O <=> 2,5-Diaminopyrimidine nucleoside triphosphate + Formate (R05046, EC 3.5.4.16). Catalysed by GTP cyclohydrolase IA: folE.
3) 2,5-Diaminopyrimidine nucleoside triphosphate <=> 2,5-Diamino-6-(5'-triphosphoryl-3',4'-trihydroxy-2'-oxopentyl)-amino-4-oxopyrimidine (R05048, EC 3.5.4.16). Catalysed by GTP cyclohydrolase IA: folE.
4) 2,5-Diamino-6-(5'-triphosphoryl-3',4'-trihydroxy-2'-oxopentyl)-amino-4-oxopyrimidine => 7,8-Dihydroneopterin 3'-triphosphate. 7,8-Dihydroneopterin 3'-triphosphate + H2O <=> 2,5-Diamino-6-(5'-triphosphoryl-3',4'-trihydroxy-2'-oxopentyl)-amino-4-oxopyrimidine (R04639, EC 3.5.4.16). Catalysed by GTP cyclohydrolase IA: folE.
5) 7,8-Dihydroneopterin 3'-triphosphate => Dihydroneopterin phosphate. 7,8-Dihydroneopterin 3'-triphosphate + H2O <=> Dihydroneopterin phosphate + Diphosphate (R04638, EC 3.6.1.67). Catalysed by dihydroneopterin triphosphate diphosphatase: ntpA (DT104_19161).
6) Dihydroneopterin phosphate => 7,8-Dihydroneopterin. Reaction R04621. No gene is listed for this step.
7) 7,8-Dihydroneopterin => 6-(Hydroxymethyl)-7,8-dihydropterin. 7,8-Dihydroneopterin <=> Glycolaldehyde + 6-(Hydroxymethyl)-7,8-dihydropterin (R03504, EC 4.1.2.25). Catalysed by 7,8-dihydroneopterin aldolase/epimerase/oxygenase: folB (DT104_32031).
8) 6-(Hydroxymethyl)-7,8-dihydropterin => 6-Hydroxymethyl-7,8-dihydropterin diphosphate. ATP + 6-(Hydroxymethyl)-7,8-dihydropterin <=> AMP + 6-Hydroxymethyl-7,8-dihydropterin diphosphate (R03503, EC 2.7.6.3). Catalysed by 2-amino-4-hydroxy-6-hydroxymethyldihydropteridine diphosphokinase: folK (DT104_01881).
9) From the product of step 7: 6-(Hydroxymethyl)-7,8-dihydropterin => Dihydropteroate. 6-(Hydroxymethyl)-7,8-dihydropterin + 4-Aminobenzoate <=> Dihydropteroate + H2O (R03066, EC 2.5.1.15). Catalysed by dihydropteroate synthase: folP (DT104_32881); dihydropteroate synthase type 1: DT104_38671, DT104_38581.
10) From the product of step 8: 6-Hydroxymethyl-7,8-dihydropterin diphosphate => Dihydropteroate. 6-Hydroxymethyl-7,8-dihydropterin diphosphate + 4-Aminobenzoate <=> Diphosphate + Dihydropteroate (R03067, EC 2.5.1.15). Catalysed by dihydropteroate synthase: folP; dihydropteroate synthase type 1: DT104_38671, DT104_38581.
11) Dihydropteroate => Dihydrofolate. ATP + Dihydropteroate + L-Glutamate <=> ADP + Orthophosphate + Dihydrofolate (R02237, EC 6.3.2.12, 6.3.2.17). Catalysed by dihydrofolate synthase / folylpolyglutamate synthase: folC (DT104_24211).
12) Dihydrofolate <=> Tetrahydrofolate. Tetrahydrofolate + NAD+ <=> Dihydrofolate + NADH + H+ (R00936, EC 1.5.1.3). Catalysed by dihydrofolate reductase: folA (DT104_00911). Alternatively: Tetrahydrofolate + NADP+ <=> Dihydrofolate + NADPH + H+ (R00939, EC 1.5.1.3). Catalysed by dihydrofolate reductase: folA.

## PreQ1 biosynthesis, GTP => 7-Aminomethyl-7-deazaguanine (module M00988, complete in this genome)
1) GTP => Formamidopyrimidine nucleoside triphosphate. Reaction R00428 (folE), as in step 1 of module M00126.
2) Formamidopyrimidine nucleoside triphosphate => 2,5-Diaminopyrimidine nucleoside triphosphate. Reaction R05046 (folE), as in step 2 of module M00126.
3) 2,5-Diaminopyrimidine nucleoside triphosphate => 2,5-Diamino-6-(5'-triphosphoryl-3',4'-trihydroxy-2'-oxopentyl)-amino-4-oxopyrimidine. Reaction R05048 (folE), as in step 3 of module M00126.
4) 2,5-Diamino-6-(5'-triphosphoryl-3',4'-trihydroxy-2'-oxopentyl)-amino-4-oxopyrimidine => 7,8-Dihydroneopterin 3'-triphosphate. Reaction R04639 (folE), as in step 4 of module M00126.
5) 7,8-Dihydroneopterin 3'-triphosphate => 6-Carboxy-5,6,7,8-tetrahydropterin. 7,8-Dihydroneopterin 3'-triphosphate + H2O <=> 6-Carboxy-5,6,7,8-tetrahydropterin + Acetaldehyde + Triphosphate (R09959, EC 4.1.2.50). Catalysed by 6-pyruvoyltetrahydropterin/6-carboxytetrahydropterin synthase: DT104_29471.
6) 6-Carboxy-5,6,7,8-tetrahydropterin => 7-Carboxy-7-carbaguanine. 6-Carboxy-5,6,7,8-tetrahydropterin <=> 7-Carboxy-7-carbaguanine + Ammonia (R10002, EC 4.3.99.3). Catalysed by 7-carboxy-7-deazaguanine synthase: DT104_29491.
7) 7-Carboxy-7-carbaguanine => 7-Cyano-7-carbaguanine. 2 ATP + Ammonia + 7-Carboxy-7-carbaguanine <=> 2 AMP + 2 Diphosphate + 7-Cyano-7-carbaguanine (R09978, EC 6.3.4.20). Catalysed by 7-cyano-7-deazaguanine synthase: ybaX (DT104_05001).
8) 7-Cyano-7-carbaguanine => 7-Aminomethyl-7-carbaguanine. 7-Aminomethyl-7-carbaguanine + 2 NADP+ <=> 7-Cyano-7-carbaguanine + 2 NADPH + 2 H+ (R07605, EC 1.7.1.13). Catalysed by 7-cyano-7-deazaguanine reductase: DT104_29661.

## Molybdenum cofactor biosynthesis, GTP => molybdenum cofactor (module M00880, complete in this genome)
1) GTP => (8S)-3',8-Cyclo-7,8-dihydroguanosine 5'-triphosphate. GTP + S-Adenosyl-L-methionine + Reduced acceptor <=> (8S)-3',8-Cyclo-7,8-dihydroguanosine 5'-triphosphate + 5'-Deoxyadenosine + L-Methionine + Acceptor (R09394, EC 4.1.99.22). Catalysed by GTP 3',8-cyclase: moaA (DT104_08181).
2) (8S)-3',8-Cyclo-7,8-dihydroguanosine 5'-triphosphate => Precursor Z. (8S)-3',8-Cyclo-7,8-dihydroguanosine 5'-triphosphate + H2O <=> Precursor Z + Diphosphate (R11372, EC 4.6.1.17). Catalysed by cyclic pyranopterin monophosphate synthase: moaC (DT104_08201).
3) Precursor Z => Molybdopterin. Precursor Z + 2 Thiocarboxy-[sulfur-carrier protein] <=> Molybdopterin + 2 Sulfur-carrier protein (R09395, EC 2.8.1.12). Catalysed by molybdopterin synthase catalytic subunit: moaE (DT104_08221).
4) Molybdopterin => Adenylated molybdopterin. ATP + Molybdopterin <=> Diphosphate + Adenylated molybdopterin (R09726, EC 2.7.7.75). Catalysed by molybdopterin adenylyltransferase: moaB (DT104_08191); molybdopterin adenylyltransferase: mog (DT104_00071).
5) Adenylated molybdopterin => Molybdoenzyme molybdenum cofactor. Adenylated molybdopterin + Molybdate <=> Molybdoenzyme molybdenum cofactor + AMP + H2O (R09735, EC 2.10.1.1). Catalysed by molybdopterin molybdotransferase: moeA (DT104_08611).

## Further reactions
* GTP => 2,5-Diamino-6-(5-phospho-D-ribosylamino)pyrimidin-4(3H)-one. GTP + 4 H2O <=> Formate + 2,5-Diamino-6-(5-phospho-D-ribosylamino)pyrimidin-4(3H)-one + 2 Orthophosphate (R00425, EC 3.5.4.25). Catalysed by GTP cyclohydrolase II: ribA (DT104_16811).
* 7,8-Dihydroneopterin 3'-triphosphate => 6-Pyruvoyltetrahydropterin. 7,8-Dihydroneopterin 3'-triphosphate <=> 6-Pyruvoyltetrahydropterin + Triphosphate (R04286, EC 4.2.3.12). Catalysed by 6-pyruvoyltetrahydropterin/6-carboxytetrahydropterin synthase: DT104_29471.
* 7,8-Dihydroneopterin => 7,8-Dihydroxanthopterin. 7,8-Dihydroneopterin + Oxygen <=> 7,8-Dihydroxanthopterin + Formate + Glycolaldehyde (R11037, EC 1.13.11.81). Catalysed by 7,8-dihydroneopterin aldolase/epimerase/oxygenase: folB.
* 7,8-Dihydroneopterin <=> 7,8-Dihydromonapterin (R11073, EC 5.1.99.8). Catalysed by 7,8-dihydroneopterin aldolase/epimerase/oxygenase: folB.
* 4-(beta-D-Ribofuranosyl)aniline 5'-phosphate + 6-Hydroxymethyl-7,8-dihydropterin diphosphate => N-[(7,8-Dihydropterin-6-yl)methyl]-4-(beta-D-ribofuranosyl)aniline 5'-phosphate. 6-Hydroxymethyl-7,8-dihydropterin diphosphate + 4-(beta-D-Ribofuranosyl)aniline 5'-phosphate <=> N-[(7,8-Dihydropterin-6-yl)methyl]-4-(beta-D-ribofuranosyl)aniline 5'-phosphate + Diphosphate (R10339, EC 2.5.1.105). Catalysed by 7,8-dihydropterin-6-yl-methyl-4-(beta-D-ribofuranosyl)aminobenzene 5'-phosphate synthase: DT104_29481.
* Dihydrofolate <=> Folate. Dihydrofolate + NAD+ <=> Folate + NADH + H+ (R02235, EC 1.5.1.3). Catalysed by dihydrofolate reductase: folA.
* Folate => Tetrahydrofolate. Tetrahydrofolate + 2 NAD+ <=> Folate + 2 NADH + 2 H+ (R00937, EC 1.5.1.3). Catalysed by dihydrofolate reductase: folA.
* Tetrahydrofolate <=> THF-L-glutamate. ATP + Tetrahydrofolate + L-Glutamate <=> ADP + Orthophosphate + THF-L-glutamate (R00942, EC 6.3.2.17). Catalysed by dihydrofolate synthase / folylpolyglutamate synthase: folC.
* Folate => Tetrahydrofolate. Tetrahydrofolate + 2 NADP+ <=> Folate + 2 NADPH + 2 H+ (R00940, EC 1.5.1.3). Catalysed by dihydrofolate reductase: folA.
* Dihydrofolate <=> Folate. Dihydrofolate + NADP+ <=> Folate + NADPH + H+ (R02236, EC 1.5.1.3). Catalysed by dihydrofolate reductase: folA.
* 7,8-Dihydrobiopterin => Tetrahydrobiopterin. Tetrahydrobiopterin + NADP+ <=> 7,8-Dihydrobiopterin + NADPH + H+ (R11765, EC 1.5.1.3). Catalysed by dihydrofolate reductase: folA.
* Molybdoenzyme molybdenum cofactor => Guanylyl molybdenum cofactor. Molybdoenzyme molybdenum cofactor + GTP <=> Guanylyl molybdenum cofactor + Diphosphate (R11581, EC 2.7.7.77). Catalysed by molybdenum cofactor guanylyltransferase: mobA (DT104_40021).
* Chorismate => 4-Amino-4-deoxychorismate. Chorismate + L-Glutamine <=> 4-Amino-4-deoxychorismate + L-Glutamate (R01716, EC 2.6.1.85). Catalysed by para-aminobenzoate synthetase component II: pabA (DT104_34541); para-aminobenzoate synthetase component I: pabB (DT104_17921).
* 4-Amino-4-deoxychorismate => 4-Aminobenzoate. 4-Amino-4-deoxychorismate <=> 4-Aminobenzoate + Pyruvate (R05553, EC 4.1.3.38). Catalysed by 4-amino-4-deoxychorismate lyase: pabC (DT104_11781).
* THF-polyglutamate <=> THF-polyglutamate. ATP + THF-polyglutamate(n) + L-Glutamate <=> ADP + Orthophosphate + THF-polyglutamate(n+1) (R04241, EC 6.3.2.17). Catalysed by dihydrofolate synthase / folylpolyglutamate synthase: folC.

## Modules complete in this genome
* Tetrahydrofolate biosynthesis, GTP => THF (M00126)
* Molybdenum cofactor biosynthesis, GTP => molybdenum cofactor (M00880)
* PreQ1 biosynthesis, GTP => 7-Aminomethyl-7-deazaguanine (M00988)
